Phenylobacterium-zucineum (paromita98/RECONSTRUCTION-OF-GENOME-SCALE-METABOLIC-MODEL): D-arabinose degradation I
Organism: Phenylobacterium zucineum
3 reactions and 5 genes.

1. glycolaldehyde:NAD+ oxidoreductase, EC 1.2.1.21
   H2O + NAD + Glycolaldehyde <-> 2 H+ + NADH + Glycolate  (cytosol)
   Genes: NC_011144_1_1842052_1843425 or NC_011144_1_2233717_2232323 or NC_011144_1_2827533_2826115 or NC_011144_1_3263137_3261725

2. L-Fuculose-1-phosphate lactaldehyde-lyase, EC 4.1.2.17
   L-Fuculose1-phosphate <-> Glycerone-phosphate + L-Lactaldehyde  (cytosol)
   Genes: NC_011144_1_1359831_1360580

3. (S)-lactaldehyde:NAD+ oxidoreductase, EC 1.2.1.21
   H2O + NAD + L-Lactaldehyde -> 2 H+ + NADH + L-Lactate  (cytosol)
   Genes: NC_011144_1_1842052_1843425 or NC_011144_1_2233717_2232323 or NC_011144_1_2827533_2826115 or NC_011144_1_3263137_3261725